bin99.mdl (vicru93/Community-scale-metabolic-modelling-in-AD): molybdenum cofactor biosynthesis
Organism: an organism or community that the file does not name
3 reactions and 7 genes.
The model file names no subsystems; reactions are grouped by the subsystem or pathway that their identifiers have in BiGG, VMH, KEGG or MetaCyc, so a group may be only a fragment of its pathway.

reaction | equation | compartment | EC | gene rule | PMID
[c0] | H2O + (8S)-3',8-cyclo-7,8-dihydroguanosine 5'-triphosphate <-> PPi + 8-amino-2,12,12-trihydroxy-4,4a,5a,6,9,10,11,11a,12,12a-decahydro-[1,3,2]dioxaphosphinino[4',5':5,6]pyrano[3,2-g]pteridine 2-oxide | cytosol | 4.6.1.17 | bin99.fa_assembly.RAST.CDS.445_mRNA and bin99.fa_assembly.RAST.CDS.445 | -
ATP:molybdopterin adenylyltransferase | ATP + Molybdopterin <-> PPi + 5'-O-{[({[(5aR,8R,9aR)-2-amino-4-oxo-6-sulfanyl-7-sulfido-3,5,5a,8,9a,10-hexahydro-4H-pyrano[3,2-g]pteridin-8-yl]methoxy}phosphinato)oxy]phosphinato}adenosine | cytosol | 2.7.7.75 | bin99.fa_assembly.RAST.CDS.438 and bin99.fa_assembly.RAST.CDS.438_mRNA | -
adenylyl-molybdopterin:molybdate molybdate transferase (AMP-forming) | H+ + Molybdate + 5'-O-{[({[(5aR,8R,9aR)-2-amino-4-oxo-6-sulfanyl-7-sulfido-3,5,5a,8,9a,10-hexahydro-4H-pyrano[3,2-g]pteridin-8-yl]methoxy}phosphinato)oxy]phosphinato}adenosine -> H2O + AMP + Mo-molybdopterin | cytosol | 2.10.1.1 | bin99.fa_assembly.RAST.CDS.443 and bin99.fa_assembly.RAST.CDS.444 and bin99.fa_assembly.RAST.CDS.443_mRNA | -